39496.0 (lanl/friendlyNets): genome-scale metabolic model of Eubacterium ventriosum
File 39496.0.xml in the GitHub repository lanl/friendlyNets.

The model has 954 reactions, 931 metabolites and 559 genes. Metabolites by compartment: cytosol 843, extracellular space 88.
The model file names no subsystems; reactions are grouped by the subsystem or pathway that their identifiers have in BiGG, VMH, KEGG or MetaCyc, so a group may be only a fragment of its pathway.

Subsystems (reactions, genes):
- Reactions with no subsystem: 253, 178
- Transport: 98, 77
- Exchange and demand reactions: 91, 0
- Purine metabolism: 48, 33
- Pyrimidine metabolism: 39, 25
- Fatty acid biosynthesis: 24, 10
- Glycine, serine and threonine metabolism: 17, 19
- Glycolysis / Gluconeogenesis: 16, 22
- Phenylalanine, tyrosine and tryptophan biosynthesis: 16, 11
- Porphyrin and chlorophyll metabolism: 16, 2
- Lysine biosynthesis: 14, 8
- Cysteine and methionine metabolism: 13, 12
- Terpenoid backbone biosynthesis: 13, 8
- Pantothenate and CoA biosynthesis: 12, 7
- Arginine and proline metabolism: 12, 12
- Nicotinate and nicotinamide metabolism: 12, 8
- Ubiquinone and other terpenoid-quinone biosynthesis: 12, 3
- Alanine, aspartate and glutamate metabolism: 11, 17
- Valine, leucine and isoleucine biosynthesis: 11, 8
- Pentose phosphate pathway: 11, 14
- Histidine metabolism: 10, 10
- Thiamine metabolism: 10, 6
- Folate biosynthesis: 9, 4
- One carbon pool by folate: 9, 7
- Galactose metabolism: 9, 11
- Amino sugar and nucleotide sugar metabolism: 9, 10
- biotin biosynthesis I: 9, 3
- Fructose and mannose metabolism: 8, 5
- Propanoate metabolism: 8, 15
- Peptidoglycan biosynthesis: 7, 6
- Vitamin B6 metabolism: 7, 6
- Citrate cycle (TCA cycle): 6, 7
- Fatty acid elongation: 6, 1
- Starch and sucrose metabolism: 6, 9
- Pyruvate metabolism: 6, 8
- Valine, leucine and isoleucine degradation: 5, 3
- Glycerophospholipid metabolism: 5, 3
- Biotin metabolism: 5, 1
- Butanoate metabolism: 4, 4
- Glyoxylate and dicarboxylate metabolism: 3, 5
- Pentose and glucuronate interconversions: 3, 3
- Glycerolipid metabolism: 3, 4
- Carbon fixation in photosynthetic organisms: 3, 7
- superpathway of chorismate metabolism: 3, 1
- D-Glutamine and D-glutamate metabolism: 3, 3
- ubiquinol-8 biosynthesis (eukaryotic): 3, 0
- glycine biosynthesis II: 3, 0
- Benzoate degradation: 2, 3
- Methane metabolism: 2, 2
- Taurine and hypotaurine metabolism: 2, 2
- Streptomycin biosynthesis: 2, 2
- Phenylalanine metabolism: 2, 5
- Riboflavin metabolism: 2, 1
- Nitrogen metabolism: 2, 1
- ATP biosynthesis: 2, 7
- D-Alanine metabolism: 2, 2
- beta-Alanine metabolism: 2, 2
- long-chain fatty acid activation: 2, 1
- S-adenosyl-L-methionine cycle I: 1, 1
- (aminomethyl)phosphonate degradation: 1, 1
- Fatty Acid Degradation: 1, 1
- L-lysine biosynthesis I: 1, 1
- Aminoacyl-tRNA biosynthesis: 1, 1
- rubber biosynthesis: 1, 1
- glycerol degradation V: 1, 1
- Glutathione metabolism: 1, 1
- superpathway of methylglyoxal degradation: 1, 1
- ophiobolin F biosynthesis: 1, 2
- Sulfur metabolism: 1, 1
- Caprolactam degradation: 1, 1
- Lipopolysaccharide biosynthesis: 1, 1
- 9-decynoate biosynthesis: 1, 1
- sedoheptulose bisphosphate bypass: 1, 1
- thiamine diphosphate biosynthesis I (E. coli): 1, 1
- base-degraded thiamine salvage: 1, 1
- thiazole biosynthesis II (aerobic bacteria): 1, 1
- S-methyl-5'-thioadenosine degradation III: 1, 1
- methylerythritol phosphate pathway I: 1, 1
- glycogen degradation I: 1, 2
- Lysine degradation: 1, 0
- Tryptophan metabolism: 1, 0
- L-lysine degradation VII: 1, 0
- poly(ribitol phosphate) wall teichoic acid biosynthesis I (B. subtilis): 1, 0
- Synthesis and degradation of ketone bodies: 1, 0
- enterobacterial common antigen biosynthesis: 1, 0
- trehalose biosynthesis I: 1, 0
- Tyrosine metabolism: 1, 0
- L-histidine degradation V: 1, 0
- mixed acid fermentation: 1, 0

Biomass reaction biomass: 0.00719528 Siroheme + 0.00719528 Calomide + 0.00719528 Mn2+ + 0.00309563 Stearoyllipoteichoic acid (n=24), linked, glucose substituted + 0.00719528 Heme + 0.0251172 Stearoylcardiolipin (B. subtilis) + 0.00309563 Stearoyllipoteichoic acid (n=24), linked, N-acetyl-D-glucosamine + 0.00309563 tcam + 0.00719528 GSH + 0.00309563 Stearoyllipoteichoic acid (n=24), linked, D-alanine substituted + 0.00719528 Cl- + 0.00719528 2-Demethylmenaquinone 8 + 0.0116907 dGTP + 0.00719528 S-Adenosyl-L-methionine + 0.409331 Glycine + 0.176189 L-Phenylalanine + RNA transcription + Protein biosynthesis + 0.161028 L-Proline + 0.00719528 Tetrahydrofolate + 0.00719528 FAD + 0.0544956 L-Tryptophan + 0.0151845 TTP + 0.0424026 GTP + 0.00309563 glycerol teichoic acid (n=45), linked, unsubstituted + 0.11104 L-Tyrosine + 0.0251172 Phosphatidylglycerol dioctadecanoyl + 0.186842 L-Threonine + 0.00309563 Stearoyllipoteichoic acid (n=24), linked, unsubstituted + 0.267561 L-Alanine + 0.00719528 Sulfate + 0.0261242 CTP + 0.261005 L-Glutamine + 0.0251172 phosphatidylethanolamine dioctadecanoyl + 41.2914 ATP + 0.00719528 NADP + 0.056954 L-Cysteine + 0.00719528 Fe2+ + 0.00719528 BIOT + 0.193398 L-Arginine + 0.00719528 Putrescine + 0.34746 L-Leucine + 0.00719528 UDP-N-acetylglucosamine + 0.00719528 CoA + 0.00719528 ACP + 0.00719528 Spermidine + 0.148326 L-Aspartate + 0.00719528 TPP + 0.00309563 glycerol teichoic acid (n=45), linked, D-ala substituted + 0.00719528 Mg + 0.00309563 Bactoprenyl diphosphate + 0.00719528 NAD + DNA replication + 0.261005 L-Glutamate + 0.00309563 Peptidoglycan polymer (n subunits) + 0.0151845 dATP + 0.00719528 FMN + 0.00719528 Ca2+ + 0.00719528 K+ + 0.216753 L-Serine + 0.00719528 Zn2+ + 0.00719528 Menaquinone 8 + 0.307716 L-Valine + 0.148326 L-Asparagine + 41.257 H+ + 0.0819482 L-Histidine + 0.113498 L-Methionine + 0.0116907 dCTP + 0.00719528 Riboflavin + 0.270429 L-Isoleucine + 0.0282247 UTP + 0.00719528 5-Methyltetrahydrofolate + 0.00719528 fe3 + 0.323695 L-Lysine + 0.00719528 10-Formyltetrahydrofolate + 0.00309563 glycerol teichoic acid (n=45), linked, glucose substituted + 0.00719528 Ubiquinone-8 + 0.00719528 Co2+ + 0.00719528 Cu2+ + 0.00719528 Pyridoxal phosphate => 0.00719528 Cobinamide + 0.00719528 apo-ACP + 0.00719528 Dimethylbenzimidazole + Biomass + 41.2498 Phosphate + 41.257 ADP + 0.0123825 Peptidoglycan polymer (n-1 subunits) + 45.354 H2O + 0.184897 PPi